# Metabolic pathways - Remersonia thermophila (part 2 of 9)
KEGG pathway rthe01100
Organism: Remersonia thermophila (Eukaryotes > Fungi > Ascomycetes > Sordariomycetes)
Derived from the reference map by orthology, which does not show that the pathway is active here.

Glycolysis (Embden-Meyerhof pathway), glucose => pyruvate (module M00001, complete in this genome)
1. alpha-D-Glucose <=> alpha-D-Glucose 6-phosphate. ATP + alpha-D-Glucose <=> ADP + alpha-D-Glucose 6-phosphate (R01786, EC 2.7.1.1). Catalysed by hexokinase: VTJ83DRAFT_2408 (98123319), VTJ83DRAFT_3726 (98124780), VTJ83DRAFT_5499 (98126749).
2. alpha-D-Glucose 6-phosphate <=> D-Fructose 6-phosphate. Reaction R13199 (VTJ83DRAFT_4388), as in step 9 of module M00004.
3. D-Fructose 6-phosphate <=> D-Fructose 1,6-bisphosphate. ATP + D-Fructose 6-phosphate <=> ADP + D-Fructose 1,6-bisphosphate (R00756, EC 2.7.1.11). Catalysed by 6-phosphofructokinase 1: VTJ83DRAFT_3904 (98124978).
4. D-Fructose 1,6-bisphosphate <=> Glycerone phosphate + D-Glyceraldehyde 3-phosphate (R01068, EC 4.1.2.13). Catalysed by fructose-bisphosphate aldolase, class II: VTJ83DRAFT_4363 (98125488), VTJ83DRAFT_5282 (98126509).
5. Glycerone phosphate <=> D-Glyceraldehyde 3-phosphate. D-Glyceraldehyde 3-phosphate <=> Glycerone phosphate (R01015, EC 5.3.1.1). Catalysed by triosephosphate isomerase (TIM): VTJ83DRAFT_2488 (98123407).
6. D-Glyceraldehyde 3-phosphate <=> 3-Phospho-D-glyceroyl phosphate. D-Glyceraldehyde 3-phosphate + Orthophosphate + NAD+ <=> 3-Phospho-D-glyceroyl phosphate + NADH + H+ (R01061, EC 1.2.1.12). Catalysed by glyceraldehyde 3-phosphate dehydrogenase (phosphorylating): VTJ83DRAFT_6463 (98127821).
7. 3-Phospho-D-glyceroyl phosphate <=> 3-Phospho-D-glycerate. ATP + 3-Phospho-D-glycerate <=> ADP + 3-Phospho-D-glyceroyl phosphate (R01512, EC 2.7.2.3). Catalysed by phosphoglycerate kinase: VTJ83DRAFT_4621 (98125775).
8. 3-Phospho-D-glycerate <=> 2-Phospho-D-glycerate. 2-Phospho-D-glycerate <=> 3-Phospho-D-glycerate (R01518, EC 5.4.2.12). Catalysed by 2,3-bisphosphoglycerate-independent phosphoglycerate mutase: VTJ83DRAFT_3180 (98124174).
9. 2-Phospho-D-glycerate <=> Phosphoenolpyruvate. 2-Phospho-D-glycerate <=> Phosphoenolpyruvate + H2O (R00658, EC 4.2.1.11). Catalysed by enolase 1/2/3: VTJ83DRAFT_2298 (98123196).
10. Phosphoenolpyruvate <=> Pyruvate. ATP + Pyruvate <=> ADP + Phosphoenolpyruvate (R00200, EC 2.7.1.40). Catalysed by pyruvate kinase: VTJ83DRAFT_3281 (98124286).

Histidine biosynthesis, PRPP => histidine (module M00026, complete in this genome)
1. 5-Phospho-alpha-D-ribose 1-diphosphate <=> 1-(5-Phospho-D-ribosyl)-ATP. 1-(5-Phospho-D-ribosyl)-ATP + Diphosphate <=> ATP + 5-Phospho-alpha-D-ribose 1-diphosphate (R01071, EC 2.4.2.17). Catalysed by ATP phosphoribosyltransferase: VTJ83DRAFT_2129 (98123009).
2. 1-(5-Phospho-D-ribosyl)-ATP <=> Phosphoribosyl-AMP. 1-(5-Phospho-D-ribosyl)-ATP + H2O <=> Phosphoribosyl-AMP + Diphosphate (R04035, EC 3.6.1.31). Catalysed by phosphoribosyl-ATP pyrophosphohydrolase / phosphoribosyl-AMP cyclohydrolase / histidinol dehydrogenase: VTJ83DRAFT_2229 (98123120).
3. Phosphoribosyl-AMP <=> 5-(5-Phospho-D-ribosylaminoformimino)-1-(5-phosphoribosyl)-imidazole-4-carboxamide. Phosphoribosyl-AMP + H2O <=> 5-(5-Phospho-D-ribosylaminoformimino)-1-(5-phosphoribosyl)-imidazole-4-carboxamide (R04037, EC 3.5.4.19). Catalysed by phosphoribosyl-ATP pyrophosphohydrolase / phosphoribosyl-AMP cyclohydrolase / histidinol dehydrogenase: VTJ83DRAFT_2229.
4. 5-(5-Phospho-D-ribosylaminoformimino)-1-(5-phosphoribosyl)-imidazole-4-carboxamide <=> N-(5'-Phospho-D-1'-ribulosylformimino)-5-amino-1-(5''-phospho-D-ribosyl)-4-imidazolecarboxamide (R04640, EC 5.3.1.16). Catalysed by phosphoribosylformimino-5-aminoimidazole carboxamide ribotide isomerase: VTJ83DRAFT_998 (98129346).
5. N-(5'-Phospho-D-1'-ribulosylformimino)-5-amino-1-(5''-phospho-D-ribosyl)-4-imidazolecarboxamide <=> D-erythro-1-(Imidazol-4-yl)glycerol 3-phosphate. N-(5'-Phospho-D-1'-ribulosylformimino)-5-amino-1-(5''-phospho-D-ribosyl)-4-imidazolecarboxamide + L-Glutamine <=> D-erythro-1-(Imidazol-4-yl)glycerol 3-phosphate + 1-(5'-Phosphoribosyl)-5-amino-4-imidazolecarboxamide + L-Glutamate (R04558, EC 4.3.2.10). Catalysed by imidazole glycerol-phosphate synthase: VTJ83DRAFT_4085 (98125179).
6. D-erythro-1-(Imidazol-4-yl)glycerol 3-phosphate <=> 3-(Imidazol-4-yl)-2-oxopropyl phosphate. Reaction R03457. No gene is listed for this step.
7. 3-(Imidazol-4-yl)-2-oxopropyl phosphate <=> L-Histidinol phosphate. L-Histidinol phosphate + 2-Oxoglutarate <=> 3-(Imidazol-4-yl)-2-oxopropyl phosphate + L-Glutamate (R03243, EC 2.6.1.9). Catalysed by histidinol-phosphate aminotransferase: VTJ83DRAFT_4261 (98125375).
8. L-Histidinol phosphate <=> L-Histidinol. L-Histidinol phosphate + H2O <=> L-Histidinol + Orthophosphate (R03013, EC 3.1.3.15). Catalysed by histidinol-phosphatase (PHP family): VTJ83DRAFT_4274 (98125389).
9. L-Histidinol <=> L-Histidinal. L-Histidinol + NAD+ <=> L-Histidinal + NADH + H+ (R03012, EC 1.1.1.23). Catalysed by phosphoribosyl-ATP pyrophosphohydrolase / phosphoribosyl-AMP cyclohydrolase / histidinol dehydrogenase: VTJ83DRAFT_2229.
10. L-Histidinal <=> L-Histidine. L-Histidinal + H2O + NAD+ <=> L-Histidine + NADH + H+ (R01163, EC 1.1.1.23). Catalysed by phosphoribosyl-ATP pyrophosphohydrolase / phosphoribosyl-AMP cyclohydrolase / histidinol dehydrogenase: VTJ83DRAFT_2229.

Leucine degradation, leucine => acetoacetate + acetyl-CoA (module M00036, complete in this genome)
1. L-Leucine <=> 4-Methyl-2-oxopentanoate. L-Leucine + 2-Oxoglutarate <=> 4-Methyl-2-oxopentanoate + L-Glutamate (R01090, EC 2.6.1.42). Catalysed by branched-chain amino acid aminotransferase: VTJ83DRAFT_3612, VTJ83DRAFT_4650, VTJ83DRAFT_5486, VTJ83DRAFT_758.
2. 4-Methyl-2-oxopentanoate + Enzyme N6-(lipoyl)lysine => [Dihydrolipoyllysine-residue (2-methylpropanoyl)transferase] S-(3-methylbutanoyl)dihydrolipoyllysine. 4-Methyl-2-oxopentanoate + Thiamin diphosphate <=> 3-Methyl-1-hydroxybutyl-ThPP + CO2 (R07601, EC 1.2.4.4). Catalysed by 2-oxoisovalerate dehydrogenase E1 component subunit alpha: VTJ83DRAFT_7124 (98128556); 2-oxoisovalerate dehydrogenase E1 component subunit beta: VTJ83DRAFT_7302 (98128754). Then: 3-Methyl-1-hydroxybutyl-ThPP + Enzyme N6-(lipoyl)lysine <=> [Dihydrolipoyllysine-residue (2-methylpropanoyl)transferase] S-(3-methylbutanoyl)dihydrolipoyllysine + Thiamin diphosphate (R07602, EC 1.2.4.4). Catalysed by 2-oxoisovalerate dehydrogenase E1 component subunit alpha: VTJ83DRAFT_7124; 2-oxoisovalerate dehydrogenase E1 component subunit beta: VTJ83DRAFT_7302.
3. [Dihydrolipoyllysine-residue (2-methylpropanoyl)transferase] S-(3-methylbutanoyl)dihydrolipoyllysine <=> 3-Methylbutanoyl-CoA + Enzyme N6-(dihydrolipoyl)lysine. 3-Methylbutanoyl-CoA + Enzyme N6-(dihydrolipoyl)lysine <=> CoA + [Dihydrolipoyllysine-residue (2-methylpropanoyl)transferase] S-(3-methylbutanoyl)dihydrolipoyllysine (R04097, EC 2.3.1.168). Catalysed by 2-oxoisovalerate dehydrogenase E2 component (dihydrolipoyl transacylase): VTJ83DRAFT_2005 (98122872).
4. Enzyme N6-(dihydrolipoyl)lysine <=> Enzyme N6-(lipoyl)lysine. Reaction R07618 (VTJ83DRAFT_2978), as in step 6 of module M00009.
5. From the product of step 3: 3-Methylbutanoyl-CoA <=> 3-Methylcrotonyl-CoA. 3-Methylbutanoyl-CoA + FAD <=> 3-Methylcrotonyl-CoA + FADH2 (R04095, EC 1.3.8.7). Catalysed by acyl-CoA dehydrogenase: VTJ83DRAFT_1906 (98122761).
6. 3-Methylcrotonyl-CoA <=> 3-Methylglutaconyl-CoA. ATP + 3-Methylcrotonyl-CoA + HCO3- <=> ADP + Orthophosphate + 3-Methylglutaconyl-CoA (R04138, EC 6.4.1.4). Catalysed by 3-methylcrotonyl-CoA carboxylase alpha subunit: VTJ83DRAFT_3713 (98124766); 3-methylcrotonyl-CoA carboxylase beta subunit: VTJ83DRAFT_1755 (98122593).
7. 3-Methylglutaconyl-CoA <=> (S)-3-Hydroxy-3-methylglutaryl-CoA. (S)-3-Hydroxy-3-methylglutaryl-CoA <=> 3-Methylglutaconyl-CoA + H2O (R02085, EC 4.2.1.18). Catalysed by methylglutaconyl-CoA hydratase: VTJ83DRAFT_6046 (98127358).
8. (S)-3-Hydroxy-3-methylglutaryl-CoA <=> Acetoacetate. (S)-3-Hydroxy-3-methylglutaryl-CoA <=> Acetyl-CoA + Acetoacetate (R01360, EC 4.1.3.4). Catalysed by hydroxymethylglutaryl-CoA lyase: VTJ83DRAFT_6863 (98128265).

Methionine biosynthesis, aspartate => homoserine => methionine (module M00017, complete in this genome)
1. L-Aspartate <=> 4-Phospho-L-aspartate. ATP + L-Aspartate <=> ADP + 4-Phospho-L-aspartate (R00480, EC 2.7.2.4). Catalysed by aspartate kinase: VTJ83DRAFT_3400 (98124419).
2. 4-Phospho-L-aspartate <=> L-Aspartate 4-semialdehyde. L-Aspartate 4-semialdehyde + Orthophosphate + NADP+ <=> 4-Phospho-L-aspartate + NADPH + H+ (R02291, EC 1.2.1.11). Catalysed by aspartate-semialdehyde dehydrogenase: VTJ83DRAFT_3927 (98125003).
3. L-Aspartate 4-semialdehyde <=> L-Homoserine. L-Homoserine + NAD+ <=> L-Aspartate 4-semialdehyde + NADH + H+ (R01773, EC 1.1.1.3). Catalysed by homoserine dehydrogenase: VTJ83DRAFT_5593 (98126854). Alternatively: L-Homoserine + NADP+ <=> L-Aspartate 4-semialdehyde + NADPH + H+ (R01775, EC 1.1.1.3). Catalysed by homoserine dehydrogenase: VTJ83DRAFT_5593.
4. L-Homoserine <=> O-Succinyl-L-homoserine. Succinyl-CoA + L-Homoserine <=> CoA + O-Succinyl-L-homoserine (R01777, EC 2.3.1.46). Catalysed by homoserine O-acetyltransferase/O-succinyltransferase: VTJ83DRAFT_4285 (98125401).
5. O-Succinyl-L-homoserine <=> L-Cystathionine. O-Succinyl-L-homoserine + L-Cysteine <=> L-Cystathionine + Succinate (R03260, EC 2.5.1.48). Catalysed by cystathionine gamma-synthase: VTJ83DRAFT_2407 (98123318), VTJ83DRAFT_3011 (98123990).
6. From the product of step 3: L-Homoserine <=> O-Phospho-L-homoserine. ATP + L-Homoserine <=> ADP + O-Phospho-L-homoserine (R01771, EC 2.7.1.39). Catalysed by homoserine kinase: VTJ83DRAFT_3581 (98124619).
7. O-Phospho-L-homoserine <=> L-Cystathionine. Reaction R13363. No gene is listed for this step.
8. L-Cystathionine <=> L-Homocysteine. L-Cystathionine + H2O <=> L-Homocysteine + Ammonia + Pyruvate (R01286, EC 4.4.1.13). Catalysed by cysteine-S-conjugate beta-lyase: VTJ83DRAFT_5043 (98126244).
9. L-Homocysteine <=> L-Methionine. 5-Methyltetrahydropteroyltri-L-glutamate + L-Homocysteine <=> Tetrahydropteroyltri-L-glutamate + L-Methionine (R04405, EC 2.1.1.14). Catalysed by 5-methyltetrahydropteroyltriglutamate--homocysteine methyltransferase: VTJ83DRAFT_2566 (98123494).

Deoxyribonucleotide biosynthesis, ADP/GDP/CDP/UDP => dATP/dGTP/dCTP/dUTP (module M00053, complete in this genome)
1. ADP <=> dADP. dADP + Thioredoxin disulfide + H2O <=> Thioredoxin + ADP (R02017, EC 1.17.4.1). Catalysed by ribonucleoside-diphosphate reductase subunit M1: VTJ83DRAFT_6287 (98127625); ribonucleoside-diphosphate reductase subunit M2: VTJ83DRAFT_1270 (98122055).
2. dADP <=> dATP. ATP + dADP <=> ADP + dATP (R01137, EC 2.7.4.6). Catalysed by nucleoside-diphosphate kinase: VTJ83DRAFT_5805 (98127090).
3. New starting compound: GDP <=> dGDP. dGDP + Thioredoxin disulfide + H2O <=> GDP + Thioredoxin (R02019, EC 1.17.4.1). Catalysed by ribonucleoside-diphosphate reductase subunit M1: VTJ83DRAFT_6287; ribonucleoside-diphosphate reductase subunit M2: VTJ83DRAFT_1270.
4. dGDP <=> dGTP. ATP + dGDP <=> ADP + dGTP (R01857, EC 2.7.4.6). Catalysed by nucleoside-diphosphate kinase: VTJ83DRAFT_5805.
5. New starting compound: CDP <=> dCDP. dCDP + Thioredoxin disulfide + H2O <=> Thioredoxin + CDP (R02024, EC 1.17.4.1). Catalysed by ribonucleoside-diphosphate reductase subunit M1: VTJ83DRAFT_6287; ribonucleoside-diphosphate reductase subunit M2: VTJ83DRAFT_1270.
6. dCDP <=> dCTP. ATP + dCDP <=> ADP + dCTP (R02326, EC 2.7.4.6). Catalysed by nucleoside-diphosphate kinase: VTJ83DRAFT_5805.
7. New starting compound: UDP <=> dUDP. dUDP + Thioredoxin disulfide + H2O <=> Thioredoxin + UDP (R02018, EC 1.17.4.1). Catalysed by ribonucleoside-diphosphate reductase subunit M1: VTJ83DRAFT_6287; ribonucleoside-diphosphate reductase subunit M2: VTJ83DRAFT_1270.
8. dUDP <=> dUTP. ATP + dUDP <=> ADP + dUTP (R02331, EC 2.7.4.6). Catalysed by nucleoside-diphosphate kinase: VTJ83DRAFT_5805.

Methionine salvage pathway (module M00034, complete in this genome)
1. L-Methionine <=> S-Adenosyl-L-methionine. Orthophosphate + Diphosphate + S-Adenosyl-L-methionine <=> ATP + L-Methionine + H2O (R00177, EC 2.5.1.6). Catalysed by S-adenosylmethionine synthetase: VTJ83DRAFT_1962 (98122823).
2. S-Adenosyl-L-methionine <=> S-Adenosylmethioninamine. S-Adenosyl-L-methionine + H+ <=> S-Adenosylmethioninamine + CO2 (R00178, EC 4.1.1.50). Catalysed by S-adenosylmethionine decarboxylase: VTJ83DRAFT_3813 (98124877).
3. S-Adenosylmethioninamine <=> 5'-Methylthioadenosine. S-Adenosylmethioninamine + Putrescine <=> 5'-Methylthioadenosine + Spermidine (R01920, EC 2.5.1.16). Catalysed by spermidine synthase: VTJ83DRAFT_3550 (98124585).
4. 5'-Methylthioadenosine <=> 5-Methylthio-D-ribose. Reaction R01401. No gene is listed for this step.
5. 5-Methylthio-D-ribose <=> S-Methyl-5-thio-D-ribose 1-phosphate. Reaction R04143. No gene is listed for this step.
  Alternative to steps 4-5: 5'-Methylthioadenosine <=> S-Methyl-5-thio-D-ribose 1-phosphate. 5'-Methylthioadenosine + Orthophosphate <=> Adenine + S-Methyl-5-thio-D-ribose 1-phosphate (R01402, EC 2.4.2.28). Catalysed by 5'-methylthioadenosine phosphorylase: VTJ83DRAFT_7182 (98128620).
6. S-Methyl-5-thio-D-ribose 1-phosphate <=> S-Methyl-5-thio-D-ribulose 1-phosphate (R04420, EC 5.3.1.23). Catalysed by methylthioribose-1-phosphate isomerase: VTJ83DRAFT_3085 (98124071).
7. S-Methyl-5-thio-D-ribulose 1-phosphate <=> 2,3-Diketo-5-methylthiopentyl-1-phosphate. S-Methyl-5-thio-D-ribulose 1-phosphate <=> 2,3-Diketo-5-methylthiopentyl-1-phosphate + H2O (R07392, EC 4.2.1.109). Catalysed by methylthioribulose-1-phosphate dehydratase: VTJ83DRAFT_587 (98127161).
8. 2,3-Diketo-5-methylthiopentyl-1-phosphate <=> 2-Hydroxy-3-keto-5-methylthiopentenyl-1-phosphate. Reaction R07393. No gene is listed for this step.
9. 2-Hydroxy-3-keto-5-methylthiopentenyl-1-phosphate <=> 1,2-Dihydroxy-5-(methylthio)pent-1-en-3-one. Reaction R07394. No gene is listed for this step.
  Alternative to steps 8-9: 2,3-Diketo-5-methylthiopentyl-1-phosphate <=> 1,2-Dihydroxy-5-(methylthio)pent-1-en-3-one. 2,3-Diketo-5-methylthiopentyl-1-phosphate + H2O <=> 1,2-Dihydroxy-5-(methylthio)pent-1-en-3-one + Orthophosphate (R07395, EC 3.1.3.77). Catalysed by enolase-phosphatase E1: VTJ83DRAFT_1071 (98121834).
10. 1,2-Dihydroxy-5-(methylthio)pent-1-en-3-one <=> 4-Methylthio-2-oxobutanoic acid. 1,2-Dihydroxy-5-(methylthio)pent-1-en-3-one + Oxygen <=> 4-Methylthio-2-oxobutanoic acid + Formate (R07364, EC 1.13.11.54). Catalysed by 1,2-dihydroxy-3-keto-5-methylthiopentene dioxygenase: VTJ83DRAFT_1051 (98121812).
11. 4-Methylthio-2-oxobutanoic acid => L-Methionine. Reaction R07396 or R12507. No gene is listed for this step.

Gluconeogenesis, oxaloacetate => fructose-6P (module M00003, complete in this genome)
1. Oxaloacetate <=> Phosphoenolpyruvate. ATP + Oxaloacetate <=> ADP + Phosphoenolpyruvate + CO2 (R00341, EC 4.1.1.49). Catalysed by phosphoenolpyruvate carboxykinase (ATP): VTJ83DRAFT_5395 (98126634).
2. Phosphoenolpyruvate <=> 2-Phospho-D-glycerate. Reaction R00658 (VTJ83DRAFT_2298), as in step 9 of module M00001.
3. 2-Phospho-D-glycerate <=> 3-Phospho-D-glycerate. Reaction R01518 (VTJ83DRAFT_3180), as in step 8 of module M00001.
4. 3-Phospho-D-glycerate <=> 3-Phospho-D-glyceroyl phosphate. Reaction R01512 (VTJ83DRAFT_4621), as in step 7 of module M00001.
5. 3-Phospho-D-glyceroyl phosphate <=> D-Glyceraldehyde 3-phosphate. Reaction R01061 (VTJ83DRAFT_6463), as in step 6 of module M00001.
6. D-Glyceraldehyde 3-phosphate <=> Glycerone phosphate. Reaction R01015 (VTJ83DRAFT_2488), as in step 5 of module M00001.
7. Glycerone phosphate + D-Glyceraldehyde 3-phosphate <=> D-Fructose 1,6-bisphosphate. Reaction R01068 (VTJ83DRAFT_4363, VTJ83DRAFT_5282), as in step 4 of module M00001.
8. D-Fructose 1,6-bisphosphate <=> D-Fructose 6-phosphate. D-Fructose 1,6-bisphosphate + H2O <=> D-Fructose 6-phosphate + Orthophosphate (R00762, EC 3.1.3.11). Catalysed by fructose-1,6-bisphosphatase I: VTJ83DRAFT_5437 (98126681).

Heme biosynthesis, animals and fungi, glycine => heme (module M00868, complete in this genome)
1. Glycine <=> 5-Aminolevulinate. Succinyl-CoA + Glycine <=> 5-Aminolevulinate + CoA + CO2 (R00830, EC 2.3.1.37). Catalysed by 5-aminolevulinate synthase: VTJ83DRAFT_1036 (98121795).
2. 5-Aminolevulinate <=> Porphobilinogen. 2 5-Aminolevulinate <=> Porphobilinogen + 2 H2O (R00036, EC 4.2.1.24). Catalysed by porphobilinogen synthase: VTJ83DRAFT_7352 (98128809).
3. Porphobilinogen <=> Hydroxymethylbilane. 4 Porphobilinogen + H2O <=> Hydroxymethylbilane + 4 Ammonia (R00084, EC 2.5.1.61). Catalysed by hydroxymethylbilane synthase: VTJ83DRAFT_1867 (98122717).
4. Hydroxymethylbilane <=> Uroporphyrinogen III. Hydroxymethylbilane <=> Uroporphyrinogen III + H2O (R03165, EC 4.2.1.75). Catalysed by uroporphyrinogen-III synthase: VTJ83DRAFT_2992 (98123967).
5. Uroporphyrinogen III <=> Coproporphyrinogen III. Uroporphyrinogen III <=> Coproporphyrinogen III + 4 CO2 (R03197, EC 4.1.1.37). Catalysed by uroporphyrinogen decarboxylase: VTJ83DRAFT_577 (98127050).
6. Coproporphyrinogen III <=> Protoporphyrinogen IX. Coproporphyrinogen III + Oxygen <=> Protoporphyrinogen IX + 2 CO2 + 2 H2O (R03220, EC 1.3.3.3). Catalysed by coproporphyrinogen III oxidase: VTJ83DRAFT_6451 (98127808).
7. Protoporphyrinogen IX <=> Protoporphyrin. Protoporphyrinogen IX + 3 Oxygen <=> Protoporphyrin + 3 Hydrogen peroxide (R03222, EC 1.3.3.4). Catalysed by protoporphyrinogen/coproporphyrinogen III oxidase: VTJ83DRAFT_499 (98126183).
8. Protoporphyrin <=> Heme. Protoporphyrin + Fe2+ <=> Heme + 2 H+ (R00310, EC 4.98.1.1). Catalysed by protoporphyrin/coproporphyrin ferrochelatase: VTJ83DRAFT_4895 (98126078).

Shikimate pathway, phosphoenolpyruvate + erythrose-4P => chorismate (module M00022, complete in this genome)
1. Phosphoenolpyruvate + D-Erythrose 4-phosphate <=> 2-Dehydro-3-deoxy-D-arabino-heptonate 7-phosphate. Phosphoenolpyruvate + D-Erythrose 4-phosphate + H2O <=> 2-Dehydro-3-deoxy-D-arabino-heptonate 7-phosphate + Orthophosphate (R01826, EC 2.5.1.54). Catalysed by 3-deoxy-7-phosphoheptulonate synthase: VTJ83DRAFT_2110 (98122989), VTJ83DRAFT_358 (98124617), VTJ83DRAFT_5343 (98126577), VTJ83DRAFT_6986 (98128401).
2. 2-Dehydro-3-deoxy-D-arabino-heptonate 7-phosphate <=> 3-Dehydroquinate. 2-Dehydro-3-deoxy-D-arabino-heptonate 7-phosphate <=> 3-Dehydroquinate + Orthophosphate (R03083, EC 4.2.3.4). Catalysed by pentafunctional AROM polypeptide: VTJ83DRAFT_6710 (98128096).
3. 3-Dehydroquinate <=> 3-Dehydroshikimate. 3-Dehydroquinate <=> 3-Dehydroshikimate + H2O (R03084, EC 4.2.1.10). Catalysed by 3-dehydroquinate dehydratase I: VTJ83DRAFT_3983 (98125065); pentafunctional AROM polypeptide: VTJ83DRAFT_6710.
4. 3-Dehydroshikimate <=> Shikimate. Shikimate + NADP+ <=> 3-Dehydroshikimate + NADPH + H+ (R02413, EC 1.1.1.25). Catalysed by pentafunctional AROM polypeptide: VTJ83DRAFT_6710.
5. Shikimate <=> Shikimate 3-phosphate. ATP + Shikimate <=> ADP + Shikimate 3-phosphate (R02412, EC 2.7.1.71). Catalysed by pentafunctional AROM polypeptide: VTJ83DRAFT_6710.
6. Shikimate 3-phosphate <=> 5-O-(1-Carboxyvinyl)-3-phosphoshikimate. Phosphoenolpyruvate + Shikimate 3-phosphate <=> Orthophosphate + 5-O-(1-Carboxyvinyl)-3-phosphoshikimate (R03460, EC 2.5.1.19). Catalysed by pentafunctional AROM polypeptide: VTJ83DRAFT_6710.
7. 5-O-(1-Carboxyvinyl)-3-phosphoshikimate <=> Chorismate. 5-O-(1-Carboxyvinyl)-3-phosphoshikimate <=> Chorismate + Orthophosphate (R01714, EC 4.2.3.5). Catalysed by chorismate synthase: VTJ83DRAFT_6880 (98128284).

Ubiquinone biosynthesis, eukaryotes, 4-hydroxybenzoate + polyprenyl-PP => ubiquinone (module M00128, complete in this genome)
1. 4-Hydroxybenzoate + all-trans-Polyprenyl diphosphate <=> 4-Hydroxy-3-polyprenylbenzoate. all-trans-Polyprenyl diphosphate + 4-Hydroxybenzoate <=> 4-Hydroxy-3-polyprenylbenzoate + Diphosphate (R05000, EC 2.5.1.39). Catalysed by 4-hydroxybenzoate polyprenyltransferase: VTJ83DRAFT_6436 (98127791).
2. 4-Hydroxy-3-polyprenylbenzoate <=> 3,4-Dihydroxy-5-polyprenylbenzoate. 4-Hydroxy-3-polyprenylbenzoate + 2 Reduced [2Fe-2S] ferredoxin + Oxygen + 2 H+ <=> 3,4-Dihydroxy-5-polyprenylbenzoate + 2 Oxidized [2Fe-2S] ferredoxin + H2O (R08770, EC 1.14.15.45). Catalysed by 4-hydroxy-3-polyprenylbenzoate 5-hydroxylase / 2-methoxy-6-polyprenylphenol 4-hydroxylase: VTJ83DRAFT_2416 (98123328).
3. 3,4-Dihydroxy-5-polyprenylbenzoate <=> 3-Methoxy-4-hydroxy-5-polyprenylbenzoate. 3,4-Dihydroxy-5-polyprenylbenzoate + S-Adenosyl-L-methionine <=> 3-Methoxy-4-hydroxy-5-polyprenylbenzoate + S-Adenosyl-L-homocysteine (R08771, EC 2.1.1.114). Catalysed by polyprenyldihydroxybenzoate methyltransferase / 3-demethylubiquinol 3-O-methyltransferase: VTJ83DRAFT_7281 (98128730).
4. 3-Methoxy-4-hydroxy-5-polyprenylbenzoate <=> 2-Polyprenyl-6-methoxyphenol. 3-Methoxy-4-hydroxy-5-polyprenylbenzoate <=> 2-Polyprenyl-6-methoxyphenol + CO2 (R08772, EC 4.1.1.130). Catalysed by 4-hydroxy-3-methoxy-5-polyprenylbenzoate decarboxylase: VTJ83DRAFT_1735 (98122571).
5. 2-Polyprenyl-6-methoxyphenol <=> 2-Methoxy-6-all-trans-polyprenyl-1,4-benzoquinol. 2-Polyprenyl-6-methoxyphenol + 2 Reduced [2Fe-2S] ferredoxin + Oxygen + 2 H+ <=> 2-Methoxy-6-all-trans-polyprenyl-1,4-benzoquinol + 2 Oxidized [2Fe-2S] ferredoxin + H2O (R13426, EC 1.14.15.46). Catalysed by 4-hydroxy-3-polyprenylbenzoate 5-hydroxylase / 2-methoxy-6-polyprenylphenol 4-hydroxylase: VTJ83DRAFT_2416.
6. 2-Methoxy-6-all-trans-polyprenyl-1,4-benzoquinol <=> 5-Methoxy-2-methyl-3-(all-trans-polyprenyl)benzene-1,4-diol. S-Adenosyl-L-methionine + 2-Methoxy-6-all-trans-polyprenyl-1,4-benzoquinol <=> S-Adenosyl-L-homocysteine + 5-Methoxy-2-methyl-3-(all-trans-polyprenyl)benzene-1,4-diol (R09737, EC 2.1.1.201). Catalysed by 2-methoxy-6-polyprenyl-1,4-benzoquinol methylase: VTJ83DRAFT_7125 (98128557).
7. 5-Methoxy-2-methyl-3-(all-trans-polyprenyl)benzene-1,4-diol => 2-Polyprenyl-3-methyl-6-methoxy-1,4-benzoquinone. Reaction R13456. No gene is listed for this step.
8. 2-Polyprenyl-3-methyl-6-methoxy-1,4-benzoquinone <=> 2-Polyprenyl-3-methyl-5-hydroxy-6-methoxy-1,4-benzoquinone. 2-Polyprenyl-3-methyl-6-methoxy-1,4-benzoquinone + NADH + Oxygen <=> 2-Polyprenyl-3-methyl-5-hydroxy-6-methoxy-1,4-benzoquinone + NAD+ + H2O (R13408, EC 1.14.13.253). Catalysed by 3-demethoxyubiquinone 3-hydroxylase (NADH): VTJ83DRAFT_7456 (98128924).
9. 2-Polyprenyl-3-methyl-5-hydroxy-6-methoxy-1,4-benzoquinone <=> Ubiquinone. 2-Polyprenyl-3-methyl-5-hydroxy-6-methoxy-1,4-benzoquinone + S-Adenosyl-L-methionine <=> Ubiquinone + S-Adenosyl-L-homocysteine (R08781, EC 2.1.1.64). Catalysed by polyprenyldihydroxybenzoate methyltransferase / 3-demethylubiquinol 3-O-methyltransferase: VTJ83DRAFT_7281.

C5 isoprenoid biosynthesis, mevalonate pathway (module M00095, complete in this genome)
1. Acetyl-CoA <=> Acetoacetyl-CoA. 2 Acetyl-CoA <=> CoA + Acetoacetyl-CoA (R00238, EC 2.3.1.16, 2.3.1.9). Catalysed by acetyl-CoA C-acetyltransferase: VTJ83DRAFT_5057 (98126259), VTJ83DRAFT_617 (98127495); acetyl-CoA acyltransferase 1: VTJ83DRAFT_5234 (98126456), VTJ83DRAFT_5325 (98126557), VTJ83DRAFT_5436 (98126680).
2. Acetoacetyl-CoA + Acetyl-CoA <=> (S)-3-Hydroxy-3-methylglutaryl-CoA. (S)-3-Hydroxy-3-methylglutaryl-CoA + CoA <=> Acetyl-CoA + H2O + Acetoacetyl-CoA (R01978, EC 2.3.3.10). Catalysed by hydroxymethylglutaryl-CoA synthase: VTJ83DRAFT_5585 (98126845).
3. (S)-3-Hydroxy-3-methylglutaryl-CoA <=> (R)-Mevalonate. (R)-Mevalonate + CoA + 2 NADP+ <=> (S)-3-Hydroxy-3-methylglutaryl-CoA + 2 NADPH + 2 H+ (R02082, EC 1.1.1.34). Catalysed by hydroxymethylglutaryl-CoA reductase (NADPH): VTJ83DRAFT_714 (98128573).
4. (R)-Mevalonate <=> (R)-5-Phosphomevalonate. ATP + (R)-Mevalonate <=> ADP + (R)-5-Phosphomevalonate (R02245, EC 2.7.1.36). Catalysed by mevalonate kinase: VTJ83DRAFT_5765 (98127045).
5. (R)-5-Phosphomevalonate <=> (R)-5-Diphosphomevalonate. ATP + (R)-5-Phosphomevalonate <=> ADP + (R)-5-Diphosphomevalonate (R03245, EC 2.7.4.2). Catalysed by phosphomevalonate kinase: VTJ83DRAFT_5082 (98126287).
6. (R)-5-Diphosphomevalonate <=> Isopentenyl diphosphate. ATP + (R)-5-Diphosphomevalonate <=> ADP + Orthophosphate + Isopentenyl diphosphate + CO2 (R01121, EC 4.1.1.33). Catalysed by diphosphomevalonate decarboxylase: VTJ83DRAFT_19 (98122753).
7. Isopentenyl diphosphate <=> Dimethylallyl diphosphate (R01123, EC 5.3.3.2). Catalysed by isopentenyl-diphosphate Delta-isomerase: VTJ83DRAFT_4951 (98126141).

Glyoxylate cycle (module M00012, complete in this genome)
1. Acetyl-CoA + Oxaloacetate <=> Citrate. Reaction R00351 (VTJ83DRAFT_6745), as in step 1 of module M00009.
2. Citrate <=> cis-Aconitate. Reaction R01325 (VTJ83DRAFT_2969), as in step 2 of module M00009.
3. cis-Aconitate <=> Isocitrate. Reaction R01900 (VTJ83DRAFT_2969), as in step 2 of module M00009.
4. Isocitrate <=> Glyoxylate. Isocitrate <=> Succinate + Glyoxylate (R00479, EC 4.1.3.1). Catalysed by isocitrate/methylisocitrate lyase: VTJ83DRAFT_1520 (98122333), VTJ83DRAFT_3564 (98124600).
5. Acetyl-CoA + Glyoxylate <=> (S)-Malate. (S)-Malate + CoA <=> Acetyl-CoA + H2O + Glyoxylate (R00472, EC 2.3.3.9). Catalysed by malate synthase: VTJ83DRAFT_1667 (98122495).
6. (S)-Malate <=> Oxaloacetate. Reaction R00342 (VTJ83DRAFT_1233, VTJ83DRAFT_5192), as in step 10 of module M00009.

Pyrimidine deoxyribonucleotide biosynthesis, UDP => dTTP (module M00938, complete in this genome)
1. UDP <=> dUDP. Reaction R02018 (VTJ83DRAFT_6287, VTJ83DRAFT_1270), as in step 7 of module M00053.
2. dUDP <=> dUTP. Reaction R02331 (VTJ83DRAFT_5805), as in step 8 of module M00053.
3. dUTP <=> dUMP. dUTP + H2O <=> dUMP + Diphosphate (R02100, EC 3.6.1.23). Catalysed by dUTP diphosphatase: VTJ83DRAFT_2265 (98123160).
4. dUMP <=> dTMP. dUMP + 5,10-Methylenetetrahydrofolate <=> Dihydrofolate + dTMP (R02101, EC 2.1.1.45). Catalysed by thymidylate synthase: VTJ83DRAFT_6142 (98127465).
5. dTMP <=> dTDP. ATP + dTMP <=> ADP + dTDP (R02094, EC 2.7.4.9). Catalysed by dTMP kinase: VTJ83DRAFT_5270 (98126496).
6. dTDP <=> dTTP. ATP + dTDP <=> ADP + dTTP (R02093, EC 2.7.4.6). Catalysed by nucleoside-diphosphate kinase: VTJ83DRAFT_5805.

Tryptophan biosynthesis, chorismate => tryptophan (module M00023, complete in this genome)
1. Chorismate <=> Anthranilate. Chorismate + Ammonia <=> Anthranilate + Pyruvate + H2O (R00985, EC 4.1.3.27). Catalysed by anthranilate synthase component I: VTJ83DRAFT_7575 (98129056); anthranilate synthase / indole-3-glycerol phosphate synthase / phosphoribosylanthranilate isomerase: VTJ83DRAFT_1250 (98122033). Alternatively: Chorismate + L-Glutamine <=> Anthranilate + Pyruvate + L-Glutamate (R00986, EC 4.1.3.27). Catalysed by anthranilate synthase component I: VTJ83DRAFT_7575; anthranilate synthase / indole-3-glycerol phosphate synthase / phosphoribosylanthranilate isomerase: VTJ83DRAFT_1250.
2. Anthranilate <=> N-(5-Phospho-D-ribosyl)anthranilate. Reaction R01073. No gene is listed for this step.
3. N-(5-Phospho-D-ribosyl)anthranilate <=> 1-(2-Carboxyphenylamino)-1-deoxy-D-ribulose 5-phosphate (R03509, EC 5.3.1.24). Catalysed by anthranilate synthase / indole-3-glycerol phosphate synthase / phosphoribosylanthranilate isomerase: VTJ83DRAFT_1250.
4. 1-(2-Carboxyphenylamino)-1-deoxy-D-ribulose 5-phosphate <=> Indoleglycerol phosphate. 1-(2-Carboxyphenylamino)-1-deoxy-D-ribulose 5-phosphate <=> Indoleglycerol phosphate + CO2 + H2O (R03508, EC 4.1.1.48). Catalysed by anthranilate synthase / indole-3-glycerol phosphate synthase / phosphoribosylanthranilate isomerase: VTJ83DRAFT_1250.
5. Indoleglycerol phosphate <=> L-Tryptophan. L-Serine + Indoleglycerol phosphate <=> L-Tryptophan + D-Glyceraldehyde 3-phosphate + H2O (R02722, EC 4.2.1.20). Catalysed by tryptophan synthase: VTJ83DRAFT_6966 (98128379).

Ornithine biosynthesis, glutamate => ornithine (module M00028, complete in this genome)
1. L-Glutamate <=> N-Acetyl-L-glutamate. Acetyl-CoA + L-Glutamate <=> CoA + N-Acetyl-L-glutamate (R00259, EC 2.3.1.1). Catalysed by amino-acid N-acetyltransferase: VTJ83DRAFT_4902 (98126087).
2. N-Acetyl-L-glutamate <=> N-Acetyl-L-glutamate 5-phosphate. ATP + N-Acetyl-L-glutamate <=> ADP + N-Acetyl-L-glutamate 5-phosphate (R02649, EC 2.7.2.8). Catalysed by N-acetyl-gamma-glutamyl-phosphate reductase / acetylglutamate kinase: VTJ83DRAFT_3936 (98125013).
3. N-Acetyl-L-glutamate 5-phosphate <=> N-Acetyl-L-glutamate 5-semialdehyde. N-Acetyl-L-glutamate 5-semialdehyde + Orthophosphate + NADP+ <=> N-Acetyl-L-glutamate 5-phosphate + NADPH + H+ (R03443, EC 1.2.1.38). Catalysed by N-acetyl-gamma-glutamyl-phosphate reductase / acetylglutamate kinase: VTJ83DRAFT_3936.
4. N-Acetyl-L-glutamate 5-semialdehyde <=> N-Acetylornithine. N-Acetylornithine + 2-Oxoglutarate <=> N-Acetyl-L-glutamate 5-semialdehyde + L-Glutamate (R02283, EC 2.6.1.11). Catalysed by acetylornithine aminotransferase: VTJ83DRAFT_6856 (98128257).
5. N-Acetylornithine <=> L-Ornithine. N-Acetylornithine + H2O <=> Acetate + L-Ornithine (R00669, EC 3.5.1.16). Catalysed by acetylornithine deacetylase: VTJ83DRAFT_3092 (98124079).

Guanine ribonucleotide biosynthesis, IMP => GDP,GTP (module M00050, complete in this genome)
1. IMP <=> Xanthosine 5'-phosphate. IMP + NAD+ + H2O <=> Xanthosine 5'-phosphate + NADH + H+ (R01130, EC 1.1.1.205). Catalysed by IMP dehydrogenase: VTJ83DRAFT_2206 (98123095).
2. Xanthosine 5'-phosphate <=> GMP. ATP + Xanthosine 5'-phosphate + Ammonia <=> AMP + Diphosphate + GMP (R01230, EC 6.3.5.2). Catalysed by GMP synthase (glutamine-hydrolysing): VTJ83DRAFT_4537 (98125681). Alternatively: ATP + Xanthosine 5'-phosphate + L-Glutamine + H2O <=> AMP + Diphosphate + GMP + L-Glutamate (R01231, EC 6.3.5.2). Catalysed by GMP synthase (glutamine-hydrolysing): VTJ83DRAFT_4537.
3. GMP <=> GDP. ATP + GMP <=> ADP + GDP (R00332, EC 2.7.4.8). Catalysed by guanylate kinase: VTJ83DRAFT_4456 (98125591).
4. GDP <=> GTP. ATP + GDP <=> ADP + GTP (R00330, EC 2.7.4.6). Catalysed by nucleoside-diphosphate kinase: VTJ83DRAFT_5805.

Pyrimidine ribonucleotide biosynthesis, UMP => UDP/UTP,CDP/CTP (module M00052, complete in this genome)
1. UMP <=> UDP. ATP + UMP <=> ADP + UDP (R00158, EC 2.7.4.14). Catalysed by UMP-CMP kinase: VTJ83DRAFT_677 (98128161).
2. UDP <=> UTP. ATP + UDP <=> ADP + UTP (R00156, EC 2.7.4.6). Catalysed by nucleoside-diphosphate kinase: VTJ83DRAFT_5805.
3. UTP <=> CTP. ATP + UTP + Ammonia <=> ADP + Orthophosphate + CTP (R00571, EC 6.3.4.2). Catalysed by CTP synthase: VTJ83DRAFT_3109 (98124098). Alternatively: ATP + UTP + L-Glutamine + H2O <=> ADP + Orthophosphate + CTP + L-Glutamate (R00573, EC 6.3.4.2). Catalysed by CTP synthase: VTJ83DRAFT_3109.
4. CTP <=> CDP. ATP + CDP <=> ADP + CTP (R00570, EC 2.7.4.6). Catalysed by nucleoside-diphosphate kinase: VTJ83DRAFT_5805.

C1-unit interconversion, eukaryotes (module M00141, complete in this genome)
1. Tetrahydrofolate <=> 5,10-Methylenetetrahydrofolate. 5,10-Methylenetetrahydrofolate + Glycine + H2O <=> Tetrahydrofolate + L-Serine (R00945, EC 2.1.2.1). Catalysed by glycine hydroxymethyltransferase: VTJ83DRAFT_3202 (98124199), VTJ83DRAFT_7542 (98129020).
